EMBL GEMs Ruminococcus albus 7 DSM 20455: Threonine and Lysine Metabolism
Organism: Ruminococcus albus 7 DSM 20455
13 reactions and 13 genes.
The model file names no subsystems; reactions are grouped by the subsystem or pathway that their identifiers have in BiGG, VMH, KEGG or MetaCyc, so a group may be only a fragment of its pathway.

1. Aspartate kinase (ASPK), EC 2.7.2.4
   L-Aspartate + ATP <-> 4-Phospho-L-aspartate + ADP  (cytosol)
   Genes: WP_013498733.1

2. L-allo-threonine dehydrogenase (ATHRDHr), EC 1.1.1.381
   L-Allo-threonine + NADP+ <-> L-2-Amino-3-oxobutanoate + H+ + NADPH  (cytosol)
   Genes: WP_013483697.1

3. Homoserine dehydrogenase (NADPH) (HSDy), EC 1.1.1.3
   L-Homoserine + NADP+ <-> L-Aspartate 4-semialdehyde + H+ + NADPH  (cytosol)
   Genes: WP_013499728.1

4. Dihydrodipicolinate synthase (DHDPS)
   L-Aspartate 4-semialdehyde + Pyruvate -> 2,3-Dihydrodipicolinate + H+ + 2 H2O  (cytosol)
   Genes: WP_013498869.1

5. Dihydrodipicolinate reductase (NADPH) (DHDPRy), EC 1.3.1.26
   2,3-Dihydrodipicolinate + H+ + NADPH -> NADP+ + 2,3,4,5-Tetrahydrodipicolinate  (cytosol)
   Genes: WP_013498868.1

6. Tetrahydrodipicolinate succinylase (THDPS), EC 2.3.1.117
   H2O + Succinyl-CoA + 2,3,4,5-Tetrahydrodipicolinate -> CoA + N-Succinyl-2-L-amino-6-oxoheptanedioate  (cytosol)

7. Succinyldiaminopimelate transaminase (SDPTA), EC 2.6.1.17
   2-Oxoglutarate + N-Succinyl-LL-2,6-diaminoheptanedioate <-> L-Glutamate + N-Succinyl-2-L-amino-6-oxoheptanedioate  (cytosol)
   Genes: WP_013498729.1

8. Homoserine kinase (HSK), EC 2.7.1.39
   ATP + L-Homoserine -> ADP + H+ + O-Phospho-L-homoserine  (cytosol)
   Genes: WP_013496995.1

9. Threonine synthase (THRS), EC 4.2.3.1
   H2O + O-Phospho-L-homoserine -> Phosphate + L-Threonine  (cytosol)
   Genes: WP_013483728.1

10. Succinyl-diaminopimelate desuccinylase (SDPDS), EC 3.5.1.18
   H2O + N-Succinyl-LL-2,6-diaminoheptanedioate -> LL-2,6-Diaminoheptanedioate + Succinate  (cytosol)
   Genes: WP_013497971.1

11. Diaminopimelate epimerase (DAPE), EC 5.1.1.7
   LL-2,6-Diaminoheptanedioate <-> Meso-2,6-Diaminoheptanedioate  (cytosol)

12. Diaminopimelate decarboxylase (DAPDC), EC 4.1.1.20
   Meso-2,6-Diaminoheptanedioate + H+ -> CO2 + L-Lysine  (cytosol)
   Genes: WP_013483922.1 or WP_013497743.1

13. Lysine decarboxylase (LYSDC), EC 4.1.1.18
   H+ + L-Lysine -> 1,5-Diaminopentane + CO2  (cytosol)
   Genes: WP_013499343.1 or WP_050793268.1